Reactions with no subsystem in an organism or community that the file does not name (part 1 of 6)
Subsystem of model_updatedBiggDatabase (BioSystemsUM/bit-analysis), a genome-scale metabolic model of an organism or community that the file does not name. It holds 855 reactions and 383 genes.

- 0.42 PG ST w Acetylglucosamine--N-acetylmuramoyl-(tetrapeptide) diphospho-undecaprenol dimer with L-(gly)5-D cross-link strand length 6 + 0.33 WTA40r ala w => WTA40raPG w Peptidoglycan bound wall teichoic acid (alanine charged) in the wildtype staph aureus. 0.42PG ST w+0.33WTA40r ala w→WTA40raPG w, no gene assigned.
- na1 e Sodium [extracellular space] + gln L e L-Glutamine [extracellular space] + atp c ATP C10H12N5O13P3 [cytosol] + h2o c H2O H2O [cytosol] => pi c Phosphate [cytosol] + adp c ADP C10H12N5O10P2 [cytosol] + h c H+ [cytosol] + na1 c Sodium [cytosol] + gln L c L-Glutamine [cytosol]. atp c+h2o c+gln L e+na1 e→adp c+gln L c+h c+na1 c+pi c, no gene assigned.
- asptrnaasn c L-Aspartyl-tRNA(Asn) + atp c ATP C10H12N5O13P3 + h2o c H2O H2O + gln L c L-Glutamine => asntrna c L-Asparaginyl-tRNA(Asn) + pi c Phosphate + adp c ADP C10H12N5O10P2 + h c H+ + glu L c L-Glutamate in the cytosol. atp c+gln L c+h2o c+asptrnaasn c→adp c+asntrna c+glu L c+h c+pi c, encoded by WP_002884769 and WP_014608642 and WP_014608641.
- asptrna asn c L-Aspartyl-tRNA(Asn) + atp c ATP C10H12N5O13P3 + h2o c H2O H2O + gln L c L-Glutamine <=> asntrna c L-Asparaginyl-tRNA(Asn) + pi c Phosphate + adp c ADP C10H12N5O10P2 + h c H+ + glu L c L-Glutamate in the cytosol. atp c+gln L c+h2o c+asptrna asn c⇌adp c+asntrna c+glu L c+h c+pi c (EC 6.3.5.6), encoded by WP_002884769 and WP_014608642 and WP_014608641.
- 0.049 cystrna c L-Cysteinyl-tRNA(Cys) + 0.073 valtrna c L-Valyl-tRNA(Val) + 0.047 asptrna c L-Aspartyl-tRNA(Asp) + 0.042 argtrna c L-Arginyl-tRNA(Arg) + 0.04 phetrna c L-Phenylalanyl-tRNA(Phe) + 0.059 glytrna c Glycyl-tRNA(Gly) + 0.055 glntrna c L-Glutaminyl-tRNA(Gln) + 2.307 h2o c H2O H2O + 0.055 glutrna c L-Glutamyl-tRNA(Glu) + 0.047 asntrna c L-Asparaginyl-tRNA(Asn) + 0.043 protrna c L-Prolyl-tRNA(Pro) + 0.087 alatrna c L-Alanyl-tRNA(Ala) + 0.088 leutrna c L-Leucyl-tRNA(Leu) + 0.058 iletrna c L-Isoleucyl-tRNA(Ile) + 0.059 sertrna c L-Seryl-tRNA(Ser) + 0.03 tyrtrna c L-Tyrosyl-tRNA(Tyr) + 0.066 thrtrna c L-Threonyl-tRNA(Thr) + 0.056 lystrna c L-Lysine-tRNA (Lys) + 0.02 mettrna c L-Methionyl-tRNA (Met) + 0.008 trptrna c L-Tryptophanyl-tRNA(Trp) + 0.306 atp c ATP C10H12N5O13P3 + 2 gtp c GTP C10H12N5O14P3 + 0.018 histrna c L-Histidyl-tRNA(His) => 0.042 trnaarg c TRNA(Arg) + 0.306 adp c ADP C10H12N5O10P2 + 0.047 trnaasn c TRNA Asn C10H17O10PR2 + 0.04 trnaphe c TRNA(Phe) + 0.018 trnahis c TRNA(His) + 0.058 trnaile c TRNA(Ile) + 0.059 trnagly c TRNA(Gly) + 0.001 PROT LLA v3 c Protein for biomass lactis specific v3 + 0.049 trnacys c TRNA(Cys) + 0.02 trnamet c TRNA(Met) + 2.306 pi c Phosphate + 0.055 trnaglu c TRNA (Glu) + 0.03 trnatyr c TRNA(Tyr) + 2.306 h c H+ + 0.073 trnaval c TRNA(Val) + 0.056 trnalys c TRNA(Lys) + 0.087 trnaala c TRNA(Ala) + 0.047 trnaasp c TRNA(Asp) + 0.088 trnaleu c TRNA(Leu) + 0.066 trnathr c TRNA(Thr) + 0.008 trnatrp c TRNA(Trp) + 0.043 trnapro c TRNA(Pro) + 2 gdp c GDP C10H12N5O11P2 + 0.059 trnaser c TRNA(Ser) + 0.055 trnagln c TRNA(Gln) in the cytosol. 0.087alatrna c+0.042argtrna c+0.047asntrna c+0.047asptrna c+0.306atp c+0.049cystrna c+0.055glntrna c+0.055glutrna c+0.059glytrna c+2.0gtp c+2.307h2o c+0.018histrna c+0.058iletrna c+0.088leutrna c+0.056lystrna c+0.02mettrna c+0.04phetrna c+0.043protrna c+0.059sertrna c+0.066thrtrna c+0.008trptrna c+0.03tyrtrna c+0.073valtrna c→0.306adp c+2.0gdp c+2.306h c+2.306pi c+0.087trnaala c+0.042trnaarg c+0.047trnaasn c+0.047trnaasp c+0.049trnacys c+0.055trnagln c+0.055trnaglu c+0.059trnagly c+0.018trnahis c+0.058trnaile c+0.088trnaleu c+0.056trnalys c+0.02trnamet c+0.04trnaphe c+0.043trnapro c+0.059trnaser c+0.066trnathr c+0.008trnatrp c+0.03trnatyr c+0.073trnaval c+0.001PROT LLA v3 c, no gene assigned.
- h c H+ + nadph c Nicotinamide adenine dinucleotide phosphate - reduced + skgmeACP c 3-Ketoglutaryl-ACP methyl ester => nadp c Nicotinamide adenine dinucleotide phosphate + 3hgmeACP c 3-Hydroxyglutaryl-ACP methyl ester in the cytosol. h c+nadph c+skgmeACP c→nadp c+3hgmeACP c, encoded by WP_002949780.
- 3hgmeACP c 3-Hydroxyglutaryl-ACP methyl ester => egmeACP c Enoylglutaryl-[acyl-carrier protein] methyl ester + h2o c H2O H2O in the cytosol. 3hgmeACP c→egmeACP c+h2o c, encoded by WP_002885470.
- hom L c L-Homoserine + nadp c Nicotinamide adenine dinucleotide phosphate <=> h c H+ + nadph c Nicotinamide adenine dinucleotide phosphate - reduced + aspsa c L-Aspartate 4-semialdehyde in the cytosol. hom L c+nadp c⇌aspsa c+h c+nadph c (EC 1.1.1.3), encoded by WP_014621231.
- aspsa c L-Aspartate 4-semialdehyde + pyr c Pyruvate => 23dhdp c 2,3-Dihydrodipicolinate + h c H+ + 2 h2o c H2O H2O in the cytosol. aspsa c+pyr c→23dhdp c+h c+2.0h2o c, encoded by WP_014608458.
- 23dhdp c 2,3-Dihydrodipicolinate + h c H+ + nadph c Nicotinamide adenine dinucleotide phosphate - reduced => thdp c 2,3,4,5-Tetrahydrodipicolinate + nadp c Nicotinamide adenine dinucleotide phosphate in the cytosol. 23dhdp c+h c+nadph c→nadp c+thdp c (EC 1.3.1.26), encoded by WP_004197279.
- h c H+ + nadph c Nicotinamide adenine dinucleotide phosphate - reduced + 13m3otdACP c 13-methyl-3-oxo-tetra-decanoyl-ACP <=> 13m3htdACP c 13-methyl-3-hydroxy-tetra-decanoyl-ACP + nadp c Nicotinamide adenine dinucleotide phosphate in the cytosol. h c+nadph c+13m3otdACP c⇌nadp c+13m3htdACP c, encoded by WP_002949780.
- 13m3htdACP c 13-methyl-3-hydroxy-tetra-decanoyl-ACP <=> h2o c H2O H2O + 13mttd2eACP c 13-methyl-trans-tetra-dec-2-enoyl-ACP in the cytosol. 13m3htdACP c⇌h2o c+13mttd2eACP c, encoded by WP_002885470.
- nadp c Nicotinamide adenine dinucleotide phosphate + glyc3p c Glycerol 3-phosphate <=> h c H+ + nadph c Nicotinamide adenine dinucleotide phosphate - reduced + dhap c Dihydroxyacetone phosphate in the cytosol. glyc3p c+nadp c⇌dhap c+h c+nadph c (EC 1.1.1.94), encoded by WP_011226601.
- f1p c D-Fructose 1-phosphate <=> glyald c D-Glyceraldehyde + dhap c Dihydroxyacetone phosphate in the cytosol. f1p c⇌dhap c+glyald c (EC 4.1.2.13), encoded by WP_014608782.
- h c H+ + nadh c Nicotinamide adenine dinucleotide - reduced + dhap c Dihydroxyacetone phosphate => glyc3p c Glycerol 3-phosphate + nad c Nicotinamide adenine dinucleotide in the cytosol. dhap c+h c+nadh c→glyc3p c+nad c (EC 1.1.1.94, 1.1.1.8), encoded by WP_011226601.
- 0.03 2chdeacp c Cis Hexadec 2 enoyl acyl carrier protein + glyc3p c Glycerol 3-phosphate + 0.295 hdeacp c Hexadecanoyl acyl carrier protein + 0.005 2ctdeacp c Cis Tetradec 2 enoyl acyl carrier protein + 0.44 2cocdacp c Cis Octadec 2 enoyl acyl carrier protein + 0.01 ocdacp c Octadecanoyl acyl carrier protein + 0.13 cpocdacp c Cyclopropanoyl octadecanoyl acyl carrier protein + 0.09 tdeacp c Tetradecanoyl acyl carrier protein => 0.01 agly3p LLA c 1 Acyl sn glycerol 3 phosphate lactis specific + acp c Acyl carrier Protein in the cytosol. glyc3p c+0.032chdeacp c+0.442cocdacp c+0.0052ctdeacp c+0.13cpocdacp c+0.295hdeacp c+0.01ocdacp c+0.09tdeacp c→acp c+0.01agly3p LLA c, no gene assigned.
- acp c Acyl carrier Protein + malcoa c Malonyl CoA C24H33N7O19P3S => malacp_c_Malonyl acyl carrier protein + coa c Coenzyme A in the cytosol. malcoa c+acp c→coa c+malacp c, encoded by WP_014621184.
- apoACP c Apoprotein [acyl carrier protein] + coa c Coenzyme A <=> ACP c Acyl carrier protein + pap c Adenosine 3',5'-bisphosphate in the cytosol. apoACP c+coa c⇌ACP c+pap c (EC 2.7.8.7), encoded by WP_002885495 and WP_002951878.
- ACP c Acyl carrier protein + ivcoa c Isovaleryl-CoA <=> isovACP c Isovaleryl-ACP + coa c Coenzyme A in the cytosol. ACP c+ivcoa c⇌coa c+isovACP c, encoded by WP_014621184.
- nad c Nicotinamide adenine dinucleotide + 3mop c (S)-3-Methyl-2-oxopentanoate + coa c Coenzyme A => 2mbcoa c 2-Methylbutanoyl-CoA + nadh c Nicotinamide adenine dinucleotide - reduced + co2 c CO2 CO2 in the cytosol. 3mop c+coa c+nad c→co2 c+nadh c+2mbcoa c (EC 1.2.1.25), encoded by WP_002948709 and WP_014621593 and WP_002950819.
- 2mbdhl c S-(2-Methylbutanoyl)-dihydrolipoamide + coa c Coenzyme A <=> 2mbcoa c 2-Methylbutanoyl-CoA + dhlam_c_Dihydrolipoamide C8H17NOS2 in the cytosol. coa c+2mbdhl c⇌2mbcoa c+dhlam c, encoded by WP_014621593.
- pi c Phosphate + 2mbcoa c 2-Methylbutanoyl-CoA => 2mb p c 2 methylbutanoyl p + coa c Coenzyme A in the cytosol. pi c+2mbcoa c→coa c+2mb p c, encoded by WP_024703942.
- adp c ADP C10H12N5O10P2 + 2mb p c 2 methylbutanoyl p => 2mba c 2 methyl butanoic acid + atp c ATP C10H12N5O13P3 in the cytosol. adp c+2mb p c→atp c+2mba c, encoded by WP_014622001.
- 2mbald c 2 methylbutyraldehyde C5H10O + nad c Nicotinamide adenine dinucleotide + h2o c H2O H2O <=> 2 h c H+ + nadh c Nicotinamide adenine dinucleotide - reduced + 2mba c 2 methyl butanoic acid in the cytosol. h2o c+nad c+2mbald c⇌2.0h c+nadh c+2mba c, no gene assigned.
- h c H+ + malACP c Malonyl-[acyl-carrier protein] + palmACP c Palmitoyl-ACP (n-C16:0ACP) => co2 c CO2 CO2 + ACP c Acyl carrier protein + ocdcyaACP c Octadecynoyl ACP n C182ACP C29H51N2O8PRS + h2o c H2O H2O in the cytosol. h c+malACP c+palmACP c→ACP c+co2 c+h2o c+ocdcyaACP c, encoded by WP_011681258 and WP_014621184 and WP_011680782 and WP_002949780.
- myrsACP c Myristoyl-ACP (n-C14:0ACP) + coa c Coenzyme A <=> ACP c Acyl carrier protein + tdcoa c Tetradecanoyl-CoA (n-C14:0CoA) in the cytosol. coa c+myrsACP c⇌ACP c+tdcoa c, encoded by WP_014621184.
- accoa c Acetyl-CoA + ACP c Acyl carrier protein <=> acACP c Acetyl-ACP + coa c Coenzyme A in the cytosol. ACP c+accoa c⇌acACP c+coa c (EC 2.3.1.180, 2.3.1.179, 2.3.1.86, 2.3.1.85, 2.3.1.41, 2.3.1.38), encoded by (WP_002949773 and WP_011680782) or WP_002949773 or WP_011680782.
- h c H+ + malACP c Malonyl-[acyl-carrier protein] + acACP c Acetyl-ACP => actACP c Acetoacetyl-ACP + co2 c CO2 CO2 + ACP c Acyl carrier protein in the cytosol. acACP c+h c+malACP c→ACP c+actACP c+co2 c (EC 2.3.1.180, 2.3.1.179, 2.3.1.86, 2.3.1.85, 2.3.1.41), encoded by (WP_002949773 and WP_011680782) or WP_011680782.
- ACP c Acyl carrier protein + ala D c D-Alanine + atp c ATP C10H12N5O13P3 => amp c AMP C10H12N5O7P + alaACP c D-alanyl-[D-alanyl carrier protein] + ppi c Diphosphate in the cytosol. ACP c+ala D c+atp c→amp c+ppi c+alaACP c, encoded by WP_011681022 and WP_002950439.
- alaACP c D-alanyl-[D-alanyl carrier protein] + pg MRSA c L-1-phosphatidyl-sn-glycerol (MRSA) => ACP c Acyl carrier protein + pg MRSA ala c 2-O-D-alanyl-1-O-phosphatidylglycerol in the cytosol. alaACP c+pg MRSA c→ACP c+pg MRSA ala c, encoded by WP_014621431.
- 2mbcoa c 2-Methylbutanoyl-CoA + ACP c Acyl carrier protein <=> 2mbutACP c 2-methylbutyryl-ACP + coa c Coenzyme A in the cytosol. ACP c+2mbcoa c⇌coa c+2mbutACP c, encoded by WP_014621184.
- h c H+ + 2mbutACP c 2-methylbutyryl-ACP + malACP c Malonyl-[acyl-carrier protein] => co2 c CO2 CO2 + ACP c Acyl carrier protein + 4m3ohexACP c 4-methyl-3-oxo-hexanoyl-ACP in the cytosol. h c+malACP c+2mbutACP c→ACP c+co2 c+4m3ohexACP c, encoded by WP_002949773 and WP_011680782.
- h c H+ + nadph c Nicotinamide adenine dinucleotide phosphate - reduced + 4m3ohexACP c 4-methyl-3-oxo-hexanoyl-ACP <=> nadp c Nicotinamide adenine dinucleotide phosphate + 4m3hhexACP c 4-methyl-3-hydroxy-hexanoyl-ACP in the cytosol. h c+nadph c+4m3ohexACP c⇌nadp c+4m3hhexACP c, encoded by WP_002949780.
- 4m3hhexACP c 4-methyl-3-hydroxy-hexanoyl-ACP <=> 4methex2eACP c 4-methyl-trans-hex-2-enoyl-ACP + h2o c H2O H2O in the cytosol. 4m3hhexACP c⇌h2o c+4methex2eACP c, encoded by WP_002885470.
- h c H+ + nadph c Nicotinamide adenine dinucleotide phosphate - reduced + 2dhp c 2-Dehydropantoate <=> nadp c Nicotinamide adenine dinucleotide phosphate + pant R c (R)-Pantoate in the cytosol. 2dhp c+h c+nadph c⇌nadp c+pant R c (EC 1.1.1.169), encoded by WP_014621038.
- h c H+ + nadph c Nicotinamide adenine dinucleotide phosphate - reduced + 14m3ohdACP c 14-methyl-3-oxo-hexa-decanoyl-ACP <=> 14m3hdACP c 14-methyl-3-hydroxy-hexa-decanoyl-ACP + nadp c Nicotinamide adenine dinucleotide phosphate in the cytosol. h c+nadph c+14m3ohdACP c⇌nadp c+14m3hdACP c, encoded by WP_002949780.
- 14m3hdACP c 14-methyl-3-hydroxy-hexa-decanoyl-ACP <=> h2o c H2O H2O + 14mthdeACP c 14-methyl-trans-hexa-dec-2-enoyl-ACP in the cytosol. 14m3hdACP c⇌h2o c+14mthdeACP c, encoded by WP_002885470.
- h c H+ + nadph c Nicotinamide adenine dinucleotide phosphate - reduced + 123oxtACP c 12-methyl-3-oxo-tetra-decanoyl-ACP <=> nadp c Nicotinamide adenine dinucleotide phosphate + 12m3htdACP c 12-methyl-3-hydroxy-tetra-decanoyl-ACP in the cytosol. h c+nadph c+123oxtACP c⇌nadp c+12m3htdACP c, encoded by WP_002949780.
- 12m3htdACP c 12-methyl-3-hydroxy-tetra-decanoyl-ACP <=> 12methtetdec2 c 12-methyl-trans-tetra-dec-2-enoyl-ACP + h2o c H2O H2O in the cytosol. 12m3htdACP c⇌h2o c+12methtetdec2 c, encoded by WP_002885470.
- h c H+ + nadph c Nicotinamide adenine dinucleotide phosphate - reduced + 6m3ohACP c 6-methyl-3-oxo-heptanoyl-ACP <=> nadp c Nicotinamide adenine dinucleotide phosphate + 6m3hhACP c 6-methyl-3-hydroxy-heptanoyl-ACP in the cytosol. h c+nadph c+6m3ohACP c⇌nadp c+6m3hhACP c, encoded by WP_002949780.
- 6m3hhACP c 6-methyl-3-hydroxy-heptanoyl-ACP <=> 6mth2eACP c 6-methyl-trans-hept-2-enoyl-ACP + h2o c H2O H2O in the cytosol. 6m3hhACP c⇌h2o c+6mth2eACP c, encoded by WP_002885470.
- h c H+ + nadph c Nicotinamide adenine dinucleotide phosphate - reduced + 8m3oxACP c 8-methyl-3-oxo-nonanoyl-ACP <=> 8m3hnACP c 8-methyl-3-hydroxy-nonanoyl-ACP + nadp c Nicotinamide adenine dinucleotide phosphate in the cytosol. h c+nadph c+8m3oxACP c⇌nadp c+8m3hnACP c, encoded by WP_002949780.
- 8m3hnACP c 8-methyl-3-hydroxy-nonanoyl-ACP <=> 8mtn2eACP c 8-methyl-trans-non-2-enoyl-ACP + h2o c H2O H2O in the cytosol. 8m3hnACP c⇌h2o c+8mtn2eACP c, encoded by WP_002885470.
- h c H+ + nadph c Nicotinamide adenine dinucleotide phosphate - reduced + 4m3opACP c 4-methyl-3-oxo-pentanoyl-ACP <=> nadp c Nicotinamide adenine dinucleotide phosphate + 4m3hpAPC c 4-methyl-3-hydroxy-pentanoyl-ACP in the cytosol. h c+nadph c+4m3opACP c⇌nadp c+4m3hpAPC c, encoded by WP_002949780.
- 4m3hpAPC c 4-methyl-3-hydroxy-pentanoyl-ACP <=> 4mtpACP c 4-methyl-trans-pent-2-enoyl-ACP + h2o c H2O H2O in the cytosol. 4m3hpAPC c⇌h2o c+4mtpACP c, encoded by WP_002885470.
- nadp c Nicotinamide adenine dinucleotide phosphate + betald c Betaine aldehyde + h2o c H2O H2O => 2 h c H+ + nadph c Nicotinamide adenine dinucleotide phosphate - reduced + glyb c Glycine betaine in the cytosol. betald c+h2o c+nadp c→glyb c+2.0h c+nadph c (EC 1.2.1.8), encoded by WP_002951091.
- h c H+ + malACP c Malonyl-[acyl-carrier protein] + hedACP c Hexadecanoyl-acp => co2 c CO2 CO2 + 3oodACP c 3-Oxooctodecanoyl-ACP + ACP c Acyl carrier protein in the cytosol. h c+malACP c+hedACP c→ACP c+co2 c+3oodACP c, encoded by WP_002949773 and WP_011680782.
- h c H+ + nadph c Nicotinamide adenine dinucleotide phosphate - reduced + 3oodACP c 3-Oxooctodecanoyl-ACP <=> 3hodACP c 3-Hydroxyoctodecanoyl-ACP + nadp c Nicotinamide adenine dinucleotide phosphate in the cytosol. h c+nadph c+3oodACP c⇌nadp c+3hodACP c, encoded by WP_002949780.
- 3hodACP c 3-Hydroxyoctodecanoyl-ACP <=> to2eACP c Trans-Octodec-2-enoyl-ACP + h2o c H2O H2O in the cytosol. 3hodACP c⇌h2o c+to2eACP c, encoded by WP_002885470.
- 6m3oACP c 6-methyl-3-oxo-octanoyl-ACP + h c H+ + nadph c Nicotinamide adenine dinucleotide phosphate - reduced <=> 6m3hoACP c 6-methyl-3-hydroxy-octanoyl-ACP + nadp c Nicotinamide adenine dinucleotide phosphate in the cytosol. h c+nadph c+6m3oACP c⇌nadp c+6m3hoACP c, encoded by WP_002949780.
- 6m3hoACP c 6-methyl-3-hydroxy-octanoyl-ACP <=> 6mto2eACP c 6-methyl-trans-oct-2-enoyl-ACP + h2o c H2O H2O in the cytosol. 6m3hoACP c⇌h2o c+6mto2eACP c, encoded by WP_002885470.
- nadp c Nicotinamide adenine dinucleotide phosphate + epquetrna c Epoxyqueuosine34 in tRNA + h2o c H2O H2O => h c H+ + nadph c Nicotinamide adenine dinucleotide phosphate - reduced + quetrna c Quenosine34 tRNA in the cytosol. h2o c+nadp c+epquetrna c→h c+nadph c+quetrna c, encoded by WP_041829051.
- h c H+ + hdeacp c Hexadecanoyl acyl carrier protein + malacp_c_Malonyl acyl carrier protein => co2 c CO2 CO2 + 3oxocdacp c 3 Oxooctadecanoyl acp + acp c Acyl carrier Protein in the cytosol. h c+hdeacp c+malacp c→co2 c+3oxocdacp c+acp c, encoded by WP_011680782.
- h c H+ + nadph c Nicotinamide adenine dinucleotide phosphate - reduced + 3oxocdacp c 3 Oxooctadecanoyl acp => nadp c Nicotinamide adenine dinucleotide phosphate + 3hocdacp c 3R 3 Hydroxyoctadecanoyl acyl carrier protein in the cytosol. h c+nadph c+3oxocdacp c→nadp c+3hocdacp c, encoded by WP_002949780.
- 3hocdacp c 3R 3 Hydroxyoctadecanoyl acyl carrier protein => 2tocdacp c Trans Octadec 2 enoyl acyl carrier protein + h2o c H2O H2O in the cytosol. 3hocdacp c→h2o c+2tocdacp c, encoded by WP_002885470.
- 2tocdacp c Trans Octadec 2 enoyl acyl carrier protein <=> 2cocdacp c Cis Octadec 2 enoyl acyl carrier protein in the cytosol. 2tocdacp c⇌2cocdacp c, no gene assigned.
- amet c S-Adenosyl-L-methionine + 2cocdacp c Cis Octadec 2 enoyl acyl carrier protein => ahcys c S-Adenosyl-L-homocysteine + h c H+ + cpocdacp c Cyclopropanoyl octadecanoyl acyl carrier protein in the cytosol. amet c+2cocdacp c→ahcys c+h c+cpocdacp c, encoded by WP_011680651.
- ahcys c S-Adenosyl-L-homocysteine + h2o c H2O H2O => ade c Adenine + rhcys c S-Ribosyl-L-homocysteine in the cytosol. ahcys c+h2o c→ade c+rhcys c (EC 3.2.2.9), encoded by WP_014621328.
- pi c Phosphate + dad 2 c Deoxyadenosine <=> ade c Adenine + 2dr1p c 2-Deoxy-D-ribose 1-phosphate in the cytosol. dad 2 c+pi c⇌2dr1p c+ade c (EC 2.4.2.1), encoded by WP_014621642 or WP_011681179.
- pi c Phosphate + duri c Deoxyuridine <=> ura c Uracil + 2dr1p c 2-Deoxy-D-ribose 1-phosphate in the cytosol. duri c+pi c⇌2dr1p c+ura c (EC 2.4.2.1, 2.4.2.2, 2.4.2.3, 2.4.2.4), encoded by WP_014621642.
- 2dr1p c 2-Deoxy-D-ribose 1-phosphate <=> 2dr5p c 2-Deoxy-D-ribose 5-phosphate in the cytosol. 2dr1p c⇌2dr5p c (EC 5.4.2.7), encoded by WP_014727445.
- pi c Phosphate + dgsn c Deoxyguanosine <=> gua c Guanine + 2dr1p c 2-Deoxy-D-ribose 1-phosphate in the cytosol. dgsn c+pi c⇌2dr1p c+gua c (EC 2.4.2.1, 2.4.2.4), encoded by WP_014621642 or WP_011681179.
- pi c Phosphate + din c Deoxyinosine <=> 2dr1p c 2-Deoxy-D-ribose 1-phosphate + hxan c Hypoxanthine in the cytosol. din c+pi c⇌2dr1p c+hxan c (EC 2.4.2.1, 2.4.2.4), encoded by WP_014621642.
- pi c Phosphate + ins c Inosine <=> r1p c Alpha-D-Ribose 1-phosphate + hxan c Hypoxanthine in the cytosol. ins c+pi c⇌hxan c+r1p c (EC 2.4.2.1, 2.4.2.15), encoded by WP_014621642 or WP_011681179.
- prpp c 5-Phospho-alpha-D-ribose 1-diphosphate + hxan c Hypoxanthine => imp c IMP C10H11N4O8P + ppi c Diphosphate in the cytosol. hxan c+prpp c→imp c+ppi c (EC 2.4.2.8), encoded by WP_002948598.
- imp c IMP C10H11N4O8P + nad c Nicotinamide adenine dinucleotide + h2o c H2O H2O => h c H+ + nadh c Nicotinamide adenine dinucleotide - reduced + xmp c Xanthosine 5'-phosphate in the cytosol. h2o c+imp c+nad c→h c+nadh c+xmp c (EC 1.1.1.205), encoded by WP_011227627.
- h c H+ + malACP c Malonyl-[acyl-carrier protein] + 4mpACP c 4-methyl-pentanoyl-ACP => co2 c CO2 CO2 + ACP c Acyl carrier protein + 6m3ohACP c 6-methyl-3-oxo-heptanoyl-ACP in the cytosol. h c+malACP c+4mpACP c→ACP c+co2 c+6m3ohACP c, encoded by WP_002949773 and WP_011680782.
- ibcoa c Isobutyryl-CoA + ACP c Acyl carrier protein <=> coa c Coenzyme A + isobutACP c Isobutyryl-ACP in the cytosol. ACP c+ibcoa c⇌coa c+isobutACP c, encoded by WP_014621184.
- pi c Phosphate + accoa c Acetyl-CoA <=> actp c Acetyl phosphate + coa c Coenzyme A in the cytosol. accoa c+pi c⇌actp c+coa c (EC 2.3.1.8), encoded by WP_024703942.
- actp c Acetyl phosphate + h2o c H2O H2O => pi c Phosphate + ac c Acetate + h c H+ in the cytosol. actp c+h2o c→ac c+h c+pi c (EC 3.6.1.7), encoded by WP_011680711.
- ac c Acetate + atp c ATP C10H12N5O13P3 <=> adp c ADP C10H12N5O10P2 + actp c Acetyl phosphate in the cytosol. ac c+atp c⇌actp c+adp c (EC 2.7.2.1, 2.7.2.15), encoded by WP_014622001.
- acser c O-Acetyl-L-serine + tsul c Thiosulfate + trdrd c Reduced thioredoxin <=> ac c Acetate + trdox c Oxidized thioredoxin + cys L c L-Cysteine + so3 c Sulfite in the cytosol. acser c+trdrd c+tsul c⇌ac c+cys L c+so3 c+trdox c, encoded by WP_014621180 or WP_011225850.
- ac c Acetate + h c H+ + atp c ATP C10H12N5O13P3 => ppi c Diphosphate + acadl_c_Acetyl adenylate in the cytosol. ac c+atp c+h c→ppi c+acadl c, encoded by WP_011681022.
- acadl_c_Acetyl adenylate + coa c Coenzyme A <=> amp c AMP C10H12N5O7P + accoa c Acetyl-CoA in the cytosol. coa c+acadl c⇌accoa c+amp c, encoded by WP_011681022.
- accoa c Acetyl-CoA + gam1p c D-Glucosamine 1-phosphate => h c H+ + acgam1p c N-Acetyl-D-glucosamine 1-phosphate + coa c Coenzyme A in the cytosol. accoa c+gam1p c→acgam1p c+coa c+h c (EC 2.3.1.4, 2.3.1.157), encoded by WP_011680891.
- utp c UTP C9H11N2O15P3 + h c H+ + acgam1p c N-Acetyl-D-glucosamine 1-phosphate <=> ppi c Diphosphate + udpacgal c UDP-N-acetyl-D-galactosamine in the cytosol. acgam1p c+h c+utp c⇌ppi c+udpacgal c (EC 2.7.7.23), encoded by WP_011680891.
- h c H+ + nicrnt c Nicotinate D-ribonucleotide + atp c ATP C10H12N5O13P3 <=> dnad c Deamino-NAD+ + ppi c Diphosphate in the cytosol. atp c+h c+nicrnt c⇌dnad c+ppi c (EC 2.7.7.18, 2.7.7.1), encoded by WP_002951698.
- dnad c Deamino-NAD+ + atp c ATP C10H12N5O13P3 + nh4 c Ammonium => amp c AMP C10H12N5O7P + h c H+ + nad c Nicotinamide adenine dinucleotide + ppi c Diphosphate in the cytosol. atp c+dnad c+nh4 c→amp c+h c+nad c+ppi c (EC 6.3.5.1, 6.3.1.5), encoded by WP_002949400.
- h c H+ + nadph c Nicotinamide adenine dinucleotide phosphate - reduced + gthox c Oxidized glutathione => nadp c Nicotinamide adenine dinucleotide phosphate + 2 gthrd c Reduced glutathione in the cytosol. gthox c+h c+nadph c→2.0gthrd c+nadp c (EC 1.8.1.7), encoded by WP_014621191 or WP_014608095.
- no c Nitric oxide + gthrd c Reduced glutathione => h c H+ + gsno c S-nitrosoglutathione in the cytosol. gthrd c+no c→h c+gsno c, no gene assigned.
- 2 h c H+ + nadph c Nicotinamide adenine dinucleotide phosphate - reduced + malACP c Malonyl-[acyl-carrier protein] + palmACP c Palmitoyl-ACP (n-C16:0ACP) => 3hoctaACP c (R)-3-Hydroxyoctadecanoyl-[acyl-carrier protein] + co2 c CO2 CO2 + ACP c Acyl carrier protein + nadp c Nicotinamide adenine dinucleotide phosphate in the cytosol. 2.0h c+malACP c+nadph c+palmACP c→3hoctaACP c+ACP c+co2 c+nadp c, encoded by WP_011681258 and WP_014621184 and WP_011680782 and WP_002949780.
- ACP c Acyl carrier protein + malcoa c Malonyl CoA C24H33N7O19P3S <=> malACP c Malonyl-[acyl-carrier protein] + coa c Coenzyme A in the cytosol. ACP c+malcoa c⇌coa c+malACP c (EC 2.3.1.86, 2.3.1.85, 2.3.1.39), encoded by WP_014621184.
- adhlam c S-Acetyldihydrolipoamide + coa c Coenzyme A <=> accoa c Acetyl-CoA + dhlam_c_Dihydrolipoamide C8H17NOS2 in the cytosol. coa c+adhlam c⇌accoa c+dhlam c (EC 2.3.1.12, 2.3.1.168), encoded by WP_014621593.
- accoa c Acetyl-CoA + gly c Glycine <=> 2aobut c L-2-Amino-3-oxobutanoate + coa c Coenzyme A in the cytosol. accoa c+gly c⇌2aobut c+coa c (EC 2.3.1.37, 2.3.1.29), encoded by WP_152902827.
- dhlam_c_Dihydrolipoamide C8H17NOS2 + ibcoa c Isobutyryl-CoA <=> 2mpdhl c S-(2-Methylpropanoyl)-dihydrolipoamide + coa c Coenzyme A in the cytosol. dhlam c+ibcoa c⇌coa c+2mpdhl c, encoded by WP_014621593.
- nad c Nicotinamide adenine dinucleotide + msa c Malonate semialdehyde + coa c Coenzyme A => accoa c Acetyl-CoA + nadh c Nicotinamide adenine dinucleotide - reduced + co2 c CO2 CO2 in the cytosol. coa c+msa c+nad c→accoa c+co2 c+nadh c (EC 1.2.1.27, 1.2.1.18), no gene assigned.
- accoa c Acetyl-CoA + 20 h c H+ + 14 nadph c Nicotinamide adenine dinucleotide phosphate - reduced + 7 malcoa c Malonyl CoA C24H33N7O19P3S => 7 co2 c CO2 CO2 + 14 nadp c Nicotinamide adenine dinucleotide phosphate + hdca c Hexadecanoate (n-C16:0) + 6 h2o c H2O H2O + 8 coa c Coenzyme A in the cytosol. accoa c+20.0h c+7.0malcoa c+14.0nadph c→7.0co2 c+8.0coa c+6.0h2o c+hdca c+14.0nadp c (EC 2.3.1.85, 2.3.1.41), encoded by WP_002949773 and WP_011680782.
- nad c Nicotinamide adenine dinucleotide + pyr c Pyruvate + coa c Coenzyme A => accoa c Acetyl-CoA + nadh c Nicotinamide adenine dinucleotide - reduced + co2 c CO2 CO2 in the cytosol. coa c+nad c+pyr c→accoa c+co2 c+nadh c (EC 1.2.4.1, 1.2.1.51, 1.8.1.4, 2.3.1.12), encoded by WP_011227227 and WP_014621191 and WP_014608095 and WP_002948709 and WP_014621593 and WP_002950819.
- accoa c Acetyl-CoA + h c H+ + malacp_c_Malonyl acyl carrier protein => aaacp c Acetoacetyl acyl carrier protein + co2 c CO2 CO2 + coa c Coenzyme A in the cytosol. accoa c+h c+malacp c→co2 c+coa c+aaacp c, no gene assigned.
- h c H+ + nadph c Nicotinamide adenine dinucleotide phosphate - reduced + aaacp c Acetoacetyl acyl carrier protein => nadp c Nicotinamide adenine dinucleotide phosphate + 3hbacp c 3R 3 Hydroxybutanoyl acyl carrier protein in the cytosol. h c+nadph c+aaacp c→nadp c+3hbacp c, encoded by WP_002949780.
- 3hbacp c 3R 3 Hydroxybutanoyl acyl carrier protein => 2beacp c But 2 enoyl acyl carrier protein + h2o c H2O H2O in the cytosol. 3hbacp c→h2o c+2beacp c, encoded by WP_002885470.
- 2 h c H+ + nadph c Nicotinamide adenine dinucleotide phosphate - reduced + 1p3h5c c L 1 Pyrroline 3 hydroxy 5 carboxylate C5H6NO3 <=> 4hpro LT c Trans 4 Hydroxy L proline C5H9NO3 + nadp c Nicotinamide adenine dinucleotide phosphate in the cytosol. 2.0h c+nadph c+1p3h5c c⇌nadp c+4hpro LT c (EC 1.5.1.2, 1.5.1.12), encoded by WP_011226616.
- nadp c Nicotinamide adenine dinucleotide phosphate + 3hddecACP c (R)-3-Hydroxydodecanoyl-[acyl-carrier protein] <=> h c H+ + nadph c Nicotinamide adenine dinucleotide phosphate - reduced + 3oxddACP c 3-oxododecanoyl-acp in the cytosol. 3hddecACP c+nadp c⇌h c+nadph c+3oxddACP c, encoded by WP_002949780.
- arachACP c Eicosanoyl-ACP (n-C20:0) + 2 h c H+ + nadph c Nicotinamide adenine dinucleotide phosphate - reduced + malACP c Malonyl-[acyl-carrier protein] => co2 c CO2 CO2 + ACP c Acyl carrier protein + nadp c Nicotinamide adenine dinucleotide phosphate + beheneACP c Dosa-11-enoyl-ACP (n-C20:1) + h2o c H2O H2O in the cytosol. 2.0h c+malACP c+nadph c+arachACP c→ACP c+co2 c+h2o c+nadp c+beheneACP c, encoded by WP_011681258 and WP_014621184 and WP_011680782 and WP_002949780.
- h c H+ + nadph c Nicotinamide adenine dinucleotide phosphate - reduced + 14m3opACP c 14-methyl-3-oxo-pentadecanoyl-ACP <=> nadp c Nicotinamide adenine dinucleotide phosphate + 14m3hpACP c 14-methyl-3-hydroxy-pentadecanoyl-ACP in the cytosol. h c+nadph c+14m3opACP c⇌nadp c+14m3hpACP c, encoded by WP_002949780.
- 14m3hpACP c 14-methyl-3-hydroxy-pentadecanoyl-ACP <=> 14mtp2eACP c 14-methyl-trans-pentadec-2-enoyl-ACP + h2o c H2O H2O in the cytosol. 14m3hpACP c⇌h2o c+14mtp2eACP c, encoded by WP_002885470.
- h c H+ + nadph c Nicotinamide adenine dinucleotide phosphate - reduced + 3omrsACP c 3-Oxotetradecanoyl-[acyl-carrier protein] <=> nadp c Nicotinamide adenine dinucleotide phosphate + 3hmrsACP c (R)-3-Hydroxytetradecanoyl-[acyl-carrier protein] in the cytosol. 3omrsACP c+h c+nadph c⇌3hmrsACP c+nadp c (EC 1.1.1.100, 2.3.1.86, 2.3.1.85), encoded by WP_002949780.
- 3hmrsACP c (R)-3-Hydroxytetradecanoyl-[acyl-carrier protein] => h2o c H2O H2O + tmrs2eACP c Trans-Tetradec-2-enoyl-[acyl-carrier protein] in the cytosol. 3hmrsACP c→h2o c+tmrs2eACP c (EC 2.3.1.86, 2.3.1.85, 4.2.1.59, 4.2.1.61), encoded by WP_002885470.
- sucsal c Succinic semialdehyde + nadp c Nicotinamide adenine dinucleotide phosphate + h2o c H2O H2O => 2 h c H+ + nadph c Nicotinamide adenine dinucleotide phosphate - reduced + succ c Succinate in the cytosol. h2o c+nadp c+sucsal c→2.0h c+nadph c+succ c (EC 1.2.1.79, 1.2.1.16), encoded by WP_002951091.
- galt1p c Galactitol 1-phosphate + nad c Nicotinamide adenine dinucleotide <=> h c H+ + nadh c Nicotinamide adenine dinucleotide - reduced + tag6p D c D-Tagatose 6-phosphate in the cytosol. galt1p c+nad c⇌h c+nadh c+tag6p D c (EC 1.1.1.251), encoded by WP_011681096.
- akg c 2-Oxoglutarate + h c H+ + al26da c N6 Acetyl LL 2 6 diaminoheptanedioate <=> glu L c L-Glutamate + acamoxm c N Acetyl L 2 amino 6 oxopimelate C9H11NO6 in the cytosol. akg c+h c+al26da c⇌glu L c+acamoxm c, no gene assigned.
- accoa c Acetyl-CoA + thdp c 2,3,4,5-Tetrahydrodipicolinate + h2o c H2O H2O <=> coa c Coenzyme A + acamoxm c N Acetyl L 2 amino 6 oxopimelate C9H11NO6 in the cytosol. accoa c+h2o c+thdp c⇌coa c+acamoxm c (EC 2.3.1.89), encoded by WP_002951996.
- sbzcoa c O-Succinylbenzoyl-CoA <=> dhna c 1,4-Dihydroxy-2-naphthoate + coa c Coenzyme A in the cytosol. sbzcoa c⇌coa c+dhna c (EC 4.1.3.36), encoded by WP_002949770.
- nad c Nicotinamide adenine dinucleotide + 4mop c 4-Methyl-2-oxopentanoate + coa c Coenzyme A => nadh c Nicotinamide adenine dinucleotide - reduced + co2 c CO2 CO2 + ivcoa c Isovaleryl-CoA in the cytosol. 4mop c+coa c+nad c→co2 c+nadh c+ivcoa c (EC 1.2.1.25), encoded by WP_002948709 and WP_014621593 and WP_002950819.
- pi c Phosphate + ivcoa c Isovaleryl-CoA => iv p c Isovaleryl phosphate + coa c Coenzyme A in the cytosol. pi c+ivcoa c→coa c+iv p c, encoded by WP_024703942.
- pmcoa c Pimeloyl-CoA + h c H+ + ala L c L-Alanine <=> 8aonn c 8-Amino-7-oxononanoate + co2 c CO2 CO2 + coa c Coenzyme A in the cytosol. ala L c+h c+pmcoa c⇌8aonn c+co2 c+coa c (EC 2.3.1.47), encoded by WP_152902827.
- 8aonn c 8-Amino-7-oxononanoate + amet c S-Adenosyl-L-methionine <=> dann c 7,8-Diaminononanoate + amob c S-Adenosyl-4-methylthio-2-oxobutanoate in the cytosol. 8aonn c+amet c⇌amob c+dann c (EC 2.6.1.62), encoded by WP_011680827.
- apoACP c Apoprotein [acyl carrier protein] + coa c Coenzyme A => h c H+ + pap c Adenosine 3',5'-bisphosphate + acp c Acyl carrier Protein in the cytosol. apoACP c+coa c→h c+pap c+acp c, encoded by WP_002885495 and WP_002951878.
- 4 h c H+ + 4 fe2 c Fe2+ mitochondria + o2 c O2 O2 => 4 fe3 c Iron (Fe3+) + 2 h2o c H2O H2O in the cytosol. 4.0fe2 c+4.0h c+o2 c→4.0fe3 c+2.0h2o c (EC 1.16.3.1), encoded by WP_014621418.
- 2 h c H+ + nadph c Nicotinamide adenine dinucleotide phosphate - reduced + malACP c Malonyl-[acyl-carrier protein] + myrsACP c Myristoyl-ACP (n-C14:0ACP) => co2 c CO2 CO2 + 3hpalmACP c R-3-hydroxypalmitoyl-[acyl-carrier protein] + ACP c Acyl carrier protein + nadp c Nicotinamide adenine dinucleotide phosphate in the cytosol. 2.0h c+malACP c+myrsACP c+nadph c→3hpalmACP c+ACP c+co2 c+nadp c, encoded by WP_011681258 and WP_014621184 and WP_011680782 and WP_002949780.
- pi c Phosphate + nadp c Nicotinamide adenine dinucleotide phosphate + acg5sa c N-Acetyl-L-glutamate 5-semialdehyde <=> acg5p c N-Acetyl-L-glutamyl 5-phosphate + h c H+ + nadph c Nicotinamide adenine dinucleotide phosphate - reduced in the cytosol. acg5sa c+nadp c+pi c⇌acg5p c+h c+nadph c (EC 1.2.1.38), encoded by WP_014621228.
- h c H+ + 2mahmp c 2-Methyl-4-amino-5-hydroxymethylpyrimidine diphosphate + 4mpetz c 4-Methyl-5-(2-phosphoethyl)-thiazole => thmmp c Thiamin monophosphate + ppi c Diphosphate in the cytosol. 2mahmp c+4mpetz c+h c→ppi c+thmmp c (EC 2.5.1.3), no gene assigned.
- ppi c Diphosphate + h2o c H2O H2O => 2 pi c Phosphate + h c H+ in the cytosol. h2o c+ppi c→h c+2.0pi c (EC 3.6.1.1), encoded by WP_011680773.
- h c H+ + malACP c Malonyl-[acyl-carrier protein] => co2 c CO2 CO2 + acACP c Acetyl-ACP in the cytosol. h c+malACP c→acACP c+co2 c (EC 4.1.1.87), encoded by WP_011680782.
- 2 h c H+ + 2 o2s c Superoxide anion => h2o2 c Hydrogen peroxide + o2 c O2 O2 in the cytosol. 2.0h c+2.0o2s c⇌h2o2 c+o2 c (EC 1.15.1.1), encoded by WP_011680996. Closed in the default model.
- h2o2 c Hydrogen peroxide + h c H+ + nadh c Nicotinamide adenine dinucleotide - reduced => nad c Nicotinamide adenine dinucleotide + 2 h2o c H2O H2O in the cytosol. h c+h2o2 c+nadh c→2.0h2o c+nad c (EC 1.11.1.1), encoded by WP_011681305.
- pi c Phosphate + g3p c Glyceraldehyde 3-phosphate + nad c Nicotinamide adenine dinucleotide => 13dpg c 3-Phospho-D-glyceroyl phosphate + nadh c Nicotinamide adenine dinucleotide - reduced in the cytosol. g3p c+nad c+pi c→13dpg c+nadh c, encoded by WP_014621967.
- 3pg c 3-Phospho-D-glycerate + atp c ATP C10H12N5O13P3 <=> 13dpg c 3-Phospho-D-glyceroyl phosphate + adp c ADP C10H12N5O10P2 in the cytosol. 3pg c+atp c⇌13dpg c+adp c (EC 2.7.2.3), encoded by WP_011681644.
- 13dpg c 3-Phospho-D-glyceroyl phosphate + nadph c Nicotinamide adenine dinucleotide phosphate - reduced => pi c Phosphate + nadp c Nicotinamide adenine dinucleotide phosphate + g3p c Glyceraldehyde 3-phosphate in the cytosol. 13dpg c+nadph c→g3p c+nadp c+pi c, encoded by WP_014621967.
- r5p c Alpha-D-Ribose 5-phosphate + xu5p D c D-Xylulose 5-phosphate <=> g3p c Glyceraldehyde 3-phosphate + s7p c Sedoheptulose 7-phosphate in the cytosol. r5p c+xu5p D c⇌g3p c+s7p c (EC 2.2.1.1), encoded by WP_011680734.
- h c H+ + g3p c Glyceraldehyde 3-phosphate + pyr c Pyruvate => co2 c CO2 CO2 + dxyl5p c 1-deoxy-D-xylulose 5-phosphate in the cytosol. g3p c+h c+pyr c→co2 c+dxyl5p c (EC 2.2.1.7), no gene assigned.
- tyr L c L-Tyrosine + dxyl5p c 1-deoxy-D-xylulose 5-phosphate + atp c ATP C10H12N5O13P3 + cys L c L-Cysteine => amp c AMP C10H12N5O7P + co2 c CO2 CO2 + ppi c Diphosphate + 4hba c 4-Hydroxy-benzyl alcohol + 4mpetz c 4-Methyl-5-(2-phosphoethyl)-thiazole + ala L c L-Alanine + h2o c H2O H2O in the cytosol. atp c+cys L c+dxyl5p c+tyr L c→4mpetz c+ala L c+amp c+co2 c+h2o c+ppi c+4hba c, encoded by WP_011680670 or WP_014608554 or WP_002949814.
- ala leu c Ala-Leu + h2o c H2O H2O <=> leu L c L-Leucine + ala L c L-Alanine in the cytosol. h2o c+ala leu c⇌ala L c+leu L c, encoded by WP_014621953.
- trnaala c TRNA(Ala) + ala L c L-Alanine + atp c ATP C10H12N5O13P3 => amp c AMP C10H12N5O7P + alatrna c L-Alanyl-tRNA(Ala) + ppi c Diphosphate in the cytosol. ala L c+atp c+trnaala c→alatrna c+amp c+ppi c (EC 6.1.1.7), encoded by WP_002949898.
- 0.034 cystrna c L-Cysteinyl-tRNA(Cys) + 0.072 valtrna c L-Valyl-tRNA(Val) + 0.031 asptrna c L-Aspartyl-tRNA(Asp) + 0.041 argtrna c L-Arginyl-tRNA(Arg) + 0.038 phetrna c L-Phenylalanyl-tRNA(Phe) + 0.092 glytrna c Glycyl-tRNA(Gly) + 0.064 glntrna c L-Glutaminyl-tRNA(Gln) + 2.306 h2o c H2O H2O + 0.036 glutrna c L-Glutamyl-tRNA(Glu) + 0.059 asntrna c L-Asparaginyl-tRNA(Asn) + 0.035 protrna c L-Prolyl-tRNA(Pro) + 0.086 alatrna c L-Alanyl-tRNA(Ala) + 0.087 leutrna c L-Leucyl-tRNA(Leu) + 0.061 iletrna c L-Isoleucyl-tRNA(Ile) + 0.051 sertrna c L-Seryl-tRNA(Ser) + 0.027 tyrtrna c L-Tyrosyl-tRNA(Tyr) + 0.056 thrtrna c L-Threonyl-tRNA(Thr) + 0.072 lystrna c L-Lysine-tRNA (Lys) + 0.025 mettrna c L-Methionyl-tRNA (Met) + 0.017 trptrna c L-Tryptophanyl-tRNA(Trp) + 0.306 atp c ATP C10H12N5O13P3 + 2 gtp c GTP C10H12N5O14P3 + 0.015 histrna c L-Histidyl-tRNA(His) => 0.041 trnaarg c TRNA(Arg) + 0.306 adp c ADP C10H12N5O10P2 + 0.059 trnaasn c TRNA Asn C10H17O10PR2 + 0.038 trnaphe c TRNA(Phe) + 0.015 trnahis c TRNA(His) + 0.061 trnaile c TRNA(Ile) + 0.092 trnagly c TRNA(Gly) + 0.034 trnacys c TRNA(Cys) + 0.001 PROT LLA c Protein for biomass Lactis specific v1 + 0.025 trnamet c TRNA(Met) + 2.306 pi c Phosphate + 0.036 trnaglu c TRNA (Glu) + 0.027 trnatyr c TRNA(Tyr) + 2.306 h c H+ + 0.072 trnaval c TRNA(Val) + 0.072 trnalys c TRNA(Lys) + 0.086 trnaala c TRNA(Ala) + 0.031 trnaasp c TRNA(Asp) + 0.087 trnaleu c TRNA(Leu) + 0.056 trnathr c TRNA(Thr) + 0.017 trnatrp c TRNA(Trp) + 0.035 trnapro c TRNA(Pro) + 2 gdp c GDP C10H12N5O11P2 + 0.051 trnaser c TRNA(Ser) + 0.064 trnagln c TRNA(Gln) in the cytosol. 0.086alatrna c+0.041argtrna c+0.059asntrna c+0.031asptrna c+0.306atp c+0.034cystrna c+0.064glntrna c+0.036glutrna c+0.092glytrna c+2.0gtp c+2.306h2o c+0.015histrna c+0.061iletrna c+0.087leutrna c+0.072lystrna c+0.025mettrna c+0.038phetrna c+0.035protrna c+0.051sertrna c+0.056thrtrna c+0.017trptrna c+0.027tyrtrna c+0.072valtrna c⇌0.306adp c+2.0gdp c+2.306h c+2.306pi c+0.086trnaala c+0.041trnaarg c+0.059trnaasn c+0.031trnaasp c+0.034trnacys c+0.064trnagln c+0.036trnaglu c+0.092trnagly c+0.015trnahis c+0.061trnaile c+0.087trnaleu c+0.072trnalys c+0.025trnamet c+0.038trnaphe c+0.035trnapro c+0.051trnaser c+0.056trnathr c+0.017trnatrp c+0.027trnatyr c+0.072trnaval c+0.001PROT LLA c, no gene assigned. Closed in the default model.